AGORA2 Salmonella enterica subsp enterica serovar Enteritidis str CDC 2010K 1729: Unassigned
Organism: Salmonella enterica subsp enterica serovar Enteritidis str CDC 2010K 1729
6 reactions and 12 genes.

- H+ + Oxaloacetate -> CO2 + Pyruvate in the cytosol. Oxaloacetate Decarboxylase (EC 1.1.1.38, 1.1.1.40, 4.1.1.-, 4.1.1.3), encoded by (SEEE1729_RS42780 or SEEE1729_RS38930) or (SEEE1729_RS46405 or SEEE1729_RS38935 or SEEE1729_RS42785) or (SEEE1729_RS46400 or SEEE1729_RS43135).
- ATP + H+ + Propionate -> Propinol adenylate + Diphosphate in the cytosol. Propanoate:CoA ligase (AMP-forming) irreversible, encoded by SEEE1729_RS39475.
- Propinol adenylate + CoA <-> AMP + H+ + Propanoyl-CoA in the cytosol. Propinol Adenylate:Coa Ligase (AMP-Forming) Ec:6.2.1.17 Ec:6.2.1.1, encoded by SEEE1729_RS39475.
- ATP + D-glycerate -> 3-Phospho-D-glycerate + ADP + H+ in the cytosol. ATP:(R)-Glycerate 3-Phosphotransferase Ec:2.7.1.31, encoded by SEEE1729_RS44470 or SEEE1729_RS29540 or SEEE1729_RS27095.
- Isocitrate + NADP+ <-> oxalatosuccinate(3-) + H+ + NADPH in the cytosol. Isocitrate:NADP+ Oxidoreductase (Decarboxylating) Ec:1.1.1.42, encoded by SEEE1729_RS37030.
- oxalatosuccinate(3-) + H+ -> 2-Oxoglutarate + CO2 in the cytosol. Oxalosuccinate:NADP+ Oxidoreductase (Decarboxylating) Ec:1.1.1.42, encoded by SEEE1729_RS37030.

Genes: SEEE1729_RS42780, SEEE1729_RS38930, SEEE1729_RS46405, SEEE1729_RS38935, SEEE1729_RS42785, SEEE1729_RS46400, SEEE1729_RS43135, SEEE1729_RS37030, SEEE1729_RS39475, SEEE1729_RS44470, SEEE1729_RS29540, SEEE1729_RS27095